Peptidoglycan biosynthesis in Porphyromonas gingivalis ATCC 33277
Subsystem of 431947.7 (emmamglass/PATHGENN), a genome-scale metabolic model of Porphyromonas gingivalis ATCC 33277. It holds 6 reactions and 9 genes.
The model file names no subsystems; reactions are grouped by the subsystem or pathway that their identifiers have in BiGG, VMH, KEGG or MetaCyc, so a group may be only a fragment of its pathway.
Identifiers like pgn:PGN_0571 are KEGG genes, often of other species, which seem to stand in for this genome's matching genes.

- Bactoprenyl diphosphate + H2O → Phosphate + 2 H+ + Undecaprenylphosphate in the cytosol. Undecaprenyl-diphosphate phosphohydrolase (EC 3.6.1.27), encoded by pgn:PGN_0571 or nbl:GJV52_05835 or pgi:PG_1587.
- UDPMurAc(oyl-L-Ala-D-gamma-Glu-L-Lys-D-Ala-D-Ala) + Undecaprenylphosphate ⇌ MurAc(oyl-L-Ala-D-gamma-Glu-L-Lys-D-Ala-D-Ala)-diphospho- undecaprenol + UMP in the cytosol. Udpmurac(Oyl-L-Ala-D-Gamma-Glu-L-Lys-D-Ala-D-Ala):Undecaprenyl-Phosphate Phospho-N-Acetylmuramoyl-Pentapeptide-Transferase (EC 2.7.8.13), encoded by pgn:PGN_0624.
- Undecaprenylphosphate + UDP-N-acetylmuramoyl-L-alanyl-D-glutamyl-6-carboxy-L-lysyl-D-alanyl- D-alanine ⇌ UMP + Undecaprenyl-diphospho-N-acetylmuramoyl-L-alanyl-D-glutamyl-meso-2-6-diaminopimeloyl-D-alanyl-D-alanine in the cytosol. Udp-N-Acetylmuramoyl-L-Alanyl-Gamma-D-Glutamyl-Meso-2,6-Diaminopimeloyl-D-Alanyl-D-Alanine:Undecaprenyl-Phosphate Phospho-N-Acetylmuramoyl-Pentapeptide-Transferase (EC 2.7.8.13), encoded by pgn:PGN_0624.
- Undecaprenyl-diphospho-N-acetylmuramoyl-L-alanyl-D-glutamyl-meso-2-6-diaminopimeloyl-D-alanyl-D-alanine + UDP-N-acetylglucosamine ⇌ Undecaprenyl-diphospho-N-acetylmuramoyl--N-acetylglucosamine-L-ala-D-glu-meso-2-6-diaminopimeloyl-D-ala-D-ala + UDP in the cytosol. Udp-N-Acetyl-D-Glucosamine:Undecaprenyl-Diphospho-N-Acetylmuramoyl-L-Alanyl-Gamma-D-Glutamyl-Meso-2,6-Diaminopimeloyl-D-Alanyl-D-Alanine 4-Beta-N-Acetylglucosaminlytransferase (EC 2.4.1.227), encoded by lxy:O159_16300 or pgn:PGN_0627.
- MurAc(oyl-L-Ala-D-gamma-Glu-L-Lys-D-Ala-D-Ala)-diphospho- undecaprenol + UDP-N-acetylglucosamine ⇌ Undecaprenyl-diphospho-N-acetylmuramoyl-(N-acetylglucosamine)-L-alanyl-gamma-D-glutamyl-L-lysyl-D-alanyl-D-alanine + UDP in the cytosol. Udp-N-Acetyl-D-Glucosamine:N-Acetyl-Alpha-D-Muramyl(Oyl-L-Ala-Gamma-D-Glu-L-Lys-D-Ala-D-Ala)-Diphosphoundecaprenol 4-Beta-N-Acetylglucosaminlytransferase (EC 2.4.1.227), encoded by lxy:O159_16300 or pgn:PGN_0627.
- UDP-N-acetylmuramoyl-L-alanyl-D-glutamyl-L-lysine + ATP + Ala-Ala ⇌ UDP-N-acetylmuramoyl-L-alanyl-D-glutamyl-L-lysyl-D-alanyl-D-alanine + ADP + Phosphate + H+ in the cytosol. Udp-N-Acetylmuramoyl-L-Alanyl-D-Glutamyl-L-Lysine:Alanyl-D-Alanine Ligase (Adp-Forming) (EC 6.3.2.10), encoded by pgn:PGN_1203 or net:Neut_0908 or hmo:HM1_1592.